assimilatory sulfate reduction II in an organism or community that the file does not name
Subsystem of C_beijerinckii_791 (DriesClose/Validation-PaRMMoSaHN), a genome-scale metabolic model of an organism or community that the file does not name. It holds 3 reactions and 3 genes.

reaction | equation | compartment | EC | gene rule | PMID
rxn00379_c0: ATP:sulfate adenylyltransferase | ATP + Sulfate <=> PPi + APS | cytosol | 2.7.7.4 | HFBJIN_21290 and HFBJIN_21295 | -
rxn03373_c0: ATP:selenate adenylyltransferase | ATP + Selenate => PPi + H+ + Adenylylselenate | cytosol | 2.7.7.4 | HFBJIN_21290 and HFBJIN_21295 | -
rxn05902_c0: sulphite reductase | 6 H+ + Sulfite + 6 Reducedferredoxin => 3 H2O + H2S + 6 Oxidizedferredoxin | cytosol | 1.8.7.1 | HFBJIN_04625 | -